AGORA2 Bacillus atrophaeus str Dugway: Xenobiotics metabolism
Organism: Bacillus atrophaeus str Dugway
36 reactions and 36 genes.

1. alcophosphamide:NAD+ oxidoreductase (APOR)
   Aldophosphamide + proton + Nicotinamide adenine dinucleotide - reduced <-> Alcophosphamide + Nicotinamide adenine dinucleotide  (cytosol)
   Genes: BATR_RS20190 or WP_003326009.1 or WP_003327930.1 or WP_003327856.1 or WP_003327219.1

2. benzene-1,4-dicarboxylate, NADH:oxygen oxidoreductase (BDCOR)
   1,4-Benzenedicarboxylic acid + proton + Nicotinamide adenine dinucleotide - reduced + O2 -> (3S,4R)-3,4-Dihydroxycyclohexa-1,5-diene-1,4-dicarboxylate + Nicotinamide adenine dinucleotide  (cytosol)
   Genes: WP_003326026.1

3. 4-Chlorobiphenyl Reductase (CBPR)
   4-Monochloro-biphenyl + proton + Nicotinamide adenine dinucleotide phosphate - reduced + O2 -> cis-2,3-Dihydro-2,3-dihydroxy-4-chlorobiphenyl + Nicotinamide adenine dinucleotide phosphate  (cytosol)
   Genes: ytvA

4. 2-carboxybenzaldehyde dehydrogenase (CBZALDDH)
   Water + Nicotinamide adenine dinucleotide + o-Formylbenzoic acid <-> 2 proton + Nicotinamide adenine dinucleotide - reduced + Phthalate  (cytosol)
   Genes: BATR_RS15315 or WP_003328886.1

5. Cyclohexylamine:oxygen oxidoreductase (deaminating) (CHAOR)
   Cyclohexylamine + Water + O2 -> Cyclohexanone + Hydrogen peroxide + Ammonium  (cytosol)
   Genes: WP_003325259.1 or BATR_RS19415

6. Acetyl-CoA:chloramphenicol O3-acetyltransferase (CHLAT)
   Acetyl-CoA + Chloramphenicol <-> Chloramphenicol 3-acetate + Coenzyme A  (cytosol)
   Genes: BATR_RS18970

7. Cyanohydrin benzaldehyde-lyase (CHNZALDL)
   Cyanohydrin <-> hydrogen cyanide + Ketone  (cytosol)
   Genes: WP_003325673.1

8. cis-3-Chloro-2-propene-1-ol:NAD+ oxidoreductase (CLPOR)
   cis-3-Chloro-2-propene-1-ol + Nicotinamide adenine dinucleotide <-> cis-3-Chloroallyl aldehyde + proton + Nicotinamide adenine dinucleotide - reduced  (cytosol)
   Genes: WP_003327219.1 or WP_003326009.1 or BATR_RS20190 or WP_003327856.1 or WP_003327930.1

9. Cyromazine hydrolase (CMZNH)
   Cyclopropylmelamine + Water + proton <-> N-Cyclopropylammeline + Ammonium  (cytosol)
   Genes: BATR_RS06855

10. N-Cyclopropylammeline Hydrolase (CPAMLNH)
   N-Cyclopropylammeline + Water + proton <-> N-Cyclopropylammelide + Ammonium  (cytosol)
   Genes: BATR_RS06855

11. N-Cyclopropylammelide Hydrolase (CPALDH)
   N-Cyclopropylammelide + Water + proton <-> Cyanuric acid + Cyclopropylamine  (cytosol)
   Genes: BATR_RS06855

12. Malonyl-CoA:3,4-dichloroaniline N-malonyltransferase (DCAMT)
   3,4-Dichloroaniline + Malonyl-CoA <-> N-(3,4-Dichlorophenyl)-malonamate + Coenzyme A  (cytosol)
   Genes: BATR_RS18855

13. Dichloromethane chloride-lyase (chloride-hydrolysing) (DCMTHCL)
   Dichloromethane + Water <-> 2 Hydrochloric Acid + formaldehyde  (cytosol)
   Genes: BATR_RS15865

14. formaldehyde:NAD+ oxidoreductase (mycothiol-formylating) (FALDOR)
   formaldehyde + Mycothiol + Nicotinamide adenine dinucleotide <-> proton + Nicotinamide adenine dinucleotide - reduced + S-Formylmycothiol  (cytosol)
   Genes: BATR_RS15315 or WP_003328886.1

15. 2,3-dihydroxybenzenesulfonate 2,3-dioxygenase (DHBSDO)
   2,3-Dihydroxybenzenesulfonate + Water + O2 -> 2-Hydroxymuconate + 3 proton + Sulfite  (cytosol)
   Genes: WP_004430549.1

16. 2-hydroxybiphenyl-2-sulfinate sulfohydrolase (HBPSSH)
   Water + 2-(2-Hydroxyphenyl)benzenesulfinate <-> 2-Hydroxybiphenyl + proton + Sulfite  (cytosol)
   Genes: BATR_RS07675

17. 5,6-dihydro-5-fluorouracil amidohydrolase (DHFUAH)
   5,6-Dihydro-5-fluorouracil + Water <-> alpha-Fluoro-beta-ureidopropionic acid + proton  (cytosol)
   Genes: BATR_RS05190 or BATR_RS05000 or BATR_RS04890

18. N-Formimino-L-aspartate iminohydrolase (FASPIH)
   Water + N-Formimino-L-aspartate <-> N-Formyl-L-aspartate + Ammonium  (cytosol)
   Genes: BATR_RS03670

19. ATP:5-fluorodeoxyuridine 5-phosphotransferase (FDOUPT)
   5-Fluorodeoxyuridine + ATP <-> 5-Fluorodeoxyuridine monophosphate + ADP  (cytosol)
   Genes: WP_003327644.1 or WP_003329009.1

20. 5-fluorouridine monophosphate:diphosphate phospho-alpha-D-ribosyl-transferase (FUMNPRT)
   5-Fluorouracil + proton + 5-Phospho-alpha-D-ribose 1-diphosphate <-> 5-Fluorouridine monophosphate + Diphosphate  (cytosol)
   Genes: WP_003326720.1 or BATR_RS04675 or purF

21. 4-Hydroxybenzoylformate carboxy-lyase (HBZLFCL)
   4-Hydroxybenzoylformate + proton <-> 4-Hydroxybenzaldehyde (iJN746) + Carbon dioxide  (cytosol)
   Genes: BATR_RS02120

22. Trichloroethanol:NAD+ Oxidoreductase (HMR_7038), EC 1.1.1.1
   Chloral Hydrate + proton + Nicotinamide adenine dinucleotide - reduced -> Trichloroethanol + Water + Nicotinamide adenine dinucleotide  (cytosol)
   Genes: WP_003327219.1 or WP_003327856.1 or WP_003327930.1 or BATR_RS20190 or WP_003326009.1

23. 4-Hydroxymethylsalicylaldehyde: NAD+ Oxidoreductase (HMSALDOR)
   2-Hydroxy-4-hydroxymethyl-benzaldehyde + Water + Nicotinamide adenine dinucleotide <-> 4-Hydroxymethylsalicylate + 2 proton + Nicotinamide adenine dinucleotide - reduced  (cytosol)
   Genes: WP_003328886.1 or BATR_RS15315

24. 1-Hydroxy-2-naphthaldehyde: NAD+ Oxidoreductase (HNALDOR)
   1-Hydroxy-2-naphthaldehyde + Water + Nicotinamide adenine dinucleotide <-> 1-Hydroxy-2-naphthoate + 2 proton + Nicotinamide adenine dinucleotide - reduced  (cytosol)
   Genes: WP_003328886.1 or BATR_RS15315

25. 4-hydroxy-5-phenyltetrahydro-1,3-oxazin-2-one:NAD+ oxidoreductase (HPTHOOR)
   4-Hydroxy-5-phenyltetrahydro-1,3-oxazin-2-one + Nicotinamide adenine dinucleotide <-> 5-Phenyl-1,3-oxazinane-2,4-dione + proton + Nicotinamide adenine dinucleotide - reduced  (cytosol)
   Genes: WP_003327930.1 or WP_003327856.1 or WP_003326009.1 or BATR_RS20190 or WP_003327219.1

26. ATP:5-methyldeoxycytidine-5-phosphate phosphotransferase (MDOCPPT)
   ATP + Deoxy-5-methylcytidylate <-> 5-Methyldeoxycytidine diphosphate + ADP  (cytosol)
   Genes: pyrH

27. 3-Methylsalicylaldehyde: NAD+ Oxidoreductase (MSALDOR)
   Water + 2-Hydroxy-3-methylbenzaldehyde + Nicotinamide adenine dinucleotide <-> 3-Methylsalicylate + 2 proton + Nicotinamide adenine dinucleotide - reduced  (cytosol)
   Genes: BATR_RS15315 or WP_003328886.1

28. 1-Naphthaldehyde: NAD+ Oxidoreductase (NPTHALDOR)
   1-Naphthaldehyde + Water + Nicotinamide adenine dinucleotide <-> alpha-Naphthoic acid + 2 proton + Nicotinamide adenine dinucleotide - reduced  (cytosol)
   Genes: BATR_RS15315 or WP_003328886.1

29. 2-Naphthaldehyde: NAD+ Oxidoreductase (NPTHLTOR)
   2-Naphthaldehyde + Water + Nicotinamide adenine dinucleotide <-> beta-Naphthoic acid + 2 proton + Nicotinamide adenine dinucleotide - reduced  (cytosol)
   Genes: WP_003328886.1 or BATR_RS15315

30. Penicillin hydrolase (PCNH)
   Water + Penicillin <-> proton + Penicilloic acid  (cytosol)
   Genes: BATR_RS05000 or BATR_RS04890 or BATR_RS05190

31. Penicillin G Hydrolase (PNCLNH)
   Water + Penicillin G -> Benzylpenicilloic acid + proton  (cytosol)
   Genes: BATR_RS04890 or BATR_RS05000 or BATR_RS05190

32. 2-phenyl-1,3-propanediol monocarbamate:NAD+ oxidoreductase (PPDMCOR)
   2-Phenyl-1,3-propanediol monocarbamate + Nicotinamide adenine dinucleotide <-> 3-Carbamoyl-2-phenylpropionaldehyde + proton + Nicotinamide adenine dinucleotide - reduced  (cytosol)
   Genes: WP_003327930.1 or WP_003327856.1 or BATR_RS20190 or WP_003326009.1 or WP_003327219.1

33. ATP:streptomycin 6-phosphotransferase (SMCNPT)
   ATP + Streptomycin <-> ADP + Streptomycin 6-phosphate  (cytosol)
   Genes: BATR_RS20320 or BATR_RS05490 or WP_013390586.1 or BATR_RS20315

34. trans-3-Chloro-2-propene-1-ol:NAD+ oxidoreductase (TCLPOR)
   Nicotinamide adenine dinucleotide + trans-3-Chloro-2-propene-1-ol <-> proton + Nicotinamide adenine dinucleotide - reduced + trans-3-Chloroallyl aldehyde  (cytosol)
   Genes: WP_003327219.1 or WP_003327856.1 or WP_003327930.1 or BATR_RS20190 or WP_003326009.1

35. 6-thioinosine 5-monophosphate:NAD+ oxidoreductase (TIMNPOR)
   6-Thioinosine 5-monophosphate + Water + Nicotinamide adenine dinucleotide <-> 6-Thioxanthine 5-monophosphate + proton + Nicotinamide adenine dinucleotide - reduced  (cytosol)
   Genes: guaB

36. ATP:viomycin O-phosphotransferase (VMCNPT)
   ATP + Viomycin <-> ADP + proton + O-Phosphoviomycin  (cytosol)
   Genes: BATR_RS06715 or AAHT65_RS10620